Vitamin B6 metabolism in an organism or community that the file does not name
Subsystem of GCF_001421785 (apachecolab/GEM-Generation-Pipeline), a genome-scale metabolic model of an organism or community that the file does not name. It holds 3 reactions and 1 gene.
The model file names no subsystems; reactions are grouped by the subsystem or pathway that their identifiers have in BiGG, VMH, KEGG or MetaCyc, so a group may be only a fragment of its pathway.

1. Pyridoxamine-pyruvic transaminase (PDYXPT_c)
   Pyridoxamine + Pyruvate ⇌ L-Alanine + Pyridoxal  (cytosol)

2. Pyridoxine:NADP+ 4-oxidoreductase (PYDXOR), EC 1.1.1.65
   H+ + Nicotinamide adenine dinucleotide phosphate - reduced + Pyridoxal → Nicotinamide adenine dinucleotide phosphate + Pyridoxine  (cytosol)
   Rhea 16129, 16130; KEGG R01708; MetaNetX MNXR103366

3. Pyridoxine oxidase (PYDXNO), EC 1.1.3.12, 1.4.3.5
   O2 + Pyridoxine → Hydrogen peroxide + Pyridoxal  (cytosol)
   Genes: WP_056426614.1
   Rhea 15033, 15034; KEGG R01711; MetaNetX MNXR103363